kegg:Fatty acid metabolism in Pseudomonas putida KT2440
Subsystem of Pseudomonas putida KT2440 merged with RP_model_1_4 (brsynth/rptools), a genome-scale metabolic model of Pseudomonas putida KT2440. It holds 49 reactions and 19 genes.

reaction | equation | compartment | EC | gene rule | PMID
R1942C634 | H(+) + R-3-Hydroxyoctadecanoyl-acyl-carrierprotein- => H2O + (2E)-Octadecenoyl-[acp] | cytoplasm | 2.3.1.-, 4.2.1.-, 4.2.1.61 | FABA_PSEPK or FABZ_PSEPK | -
R2FBEFD7C | H(+) + 3-Oxohexanoyl-[acp] + NADPH <=> (R)-3-Hydroxyhexanoyl-[acp] + NADP(+) | cytoplasm | 1.1.1.100, 2.3.1.-, 2.3.1.85, 2.3.1.86 | Q88LL6_PSEPK | -
RE2A826BD | (R)-3-Hydroxyhexanoyl-[acp] => H2O + trans-Hex-2-enoyl-[acp] | cytoplasm | 2.3.1.-, 2.3.1.85, 2.3.1.86, 4.2.1.58, 4.2.1.59 | FABA_PSEPK or FABZ_PSEPK | -
R421417F6 | 3-Oxotetradecanoyl-[acp] + NADPH <=> NADP(+) + HMA | cytoplasm | 1.1.1.100, 2.3.1.-, 2.3.1.85, 2.3.1.86 | Q88LL6_PSEPK | -
R455D53D6 | R-3-hydroxypalmitoyl-acyl-carrierprotein- + NADP(+) <=> 3-oxopalmitoyl-[acyl-carrier protein] + NADPH | cytoplasm | 1.1.1.100, 2.3.1.-, 2.3.1.85, 2.3.1.86 | Q88LL6_PSEPK | -
RD7DCF7F9 | 3-Oxodecanoyl-[acp] + NADPH <=> NADP(+) + (R)-3-Hydroxydecanoyl-[acyl-carrier protein] | cytoplasm | 1.1.1.100, 2.3.1.-, 2.3.1.85, 2.3.1.86 | Q88LL6_PSEPK | -
RE3FADAA9 | H(+) + 3-Oxododecanoyl-[acp] + NADPH <=> (R)-3-Hydroxydodecanoyl-[acp] + NADP(+) | cytoplasm | 1.1.1.100, 2.3.1.-, 2.3.1.85, 2.3.1.86 | Q88LL6_PSEPK | -
RB5C676C7 | (R)-3-Hydroxydodecanoyl-[acp] => H2O + trans-Dodec-2-enoyl-[acp] | cytoplasm | 2.3.1.-, 2.3.1.85, 2.3.1.86, 4.2.1.58, 4.2.1.59, 4.2.1.60, 4.2.1.61 | FABA_PSEPK or FABZ_PSEPK | -
REB030598 | (R)-3-Hydroxyoctanoyl-[acyl-carrier protein] + NADP(+) <=> 3-Oxooctanoyl-[acp] + NADPH | cytoplasm | 1.1.1.100, 2.3.1.-, 2.3.1.85, 2.3.1.86 | Q88LL6_PSEPK | -
R6EA419E5 | H(+) + (R)-3-Hydroxydecanoyl-[acyl-carrier protein] => H2O + trans-Dec-2-enoyl-[acp] | cytoplasm | 2.3.1.-, 2.3.1.85, 2.3.1.86, 4.2.1.58, 4.2.1.59, 4.2.1.60, 4.2.1.61 | FABA_PSEPK or FABZ_PSEPK | -
R7A47DD78 | H(+) + HMA => H2O + trans-Tetradec-2-enoyl-[acp] | cytoplasm | 2.3.1.-, 2.3.1.85, 2.3.1.86, 4.2.1.59, 4.2.1.61 | FABA_PSEPK or FABZ_PSEPK | -
R5B4DBC17 | H(+) + trans-Tetradec-2-enoyl-[acp] + NADPH => NADP(+) + myristoyl-[acyl-carrier protein] | cytoplasm | 1.3.1.10, 1.3.1.104, 1.3.1.39, 2.3.1.85, 2.3.1.86 | - | -
R9BC76DE6 | H(+) + carboxyacetyl-[acyl-carrier protein] + myristoyl-[acyl-carrier protein] => CO2 + 3-oxopalmitoyl-[acyl-carrier protein] + holo-[acyl-carrier protein] | cytoplasm | 2.3.1.-, 2.3.1.179, 2.3.1.180, 2.3.1.41, 2.3.1.85, 2.3.1.86 | Q88FC3_PSEPK or Q88LL4_PSEPK | -
R72F2416D | CoA + acetyl-[acyl-carrier protein] <=> acetyl-CoA + holo-[acyl-carrier protein] | cytoplasm | 2.3.1.-, 2.3.1.179, 2.3.1.180, 2.3.1.38, 2.3.1.41, 2.3.1.85, 2.3.1.86 | Q88FC3_PSEPK | -
R184BBAEB | H(+) + carboxyacetyl-[acyl-carrier protein] + acetyl-CoA => CoA + acetoacetyl-[acyl-carrier protein] + CO2 | cytoplasm | 2.3.1.180 | Q88ES4_PSEPK | -
R1BD00C68 | H(+) + malonyl-CoA + ADP + phosphate <=> acetyl-CoA + ATP + hydrogencarbonate | cytoplasm | 6.4.1.2 | ACCA_PSEPK and ACCD_PSEPK and Q88QD5_PSEPK and Q88QD6_PSEPK | -
R43732CB3_2 | CoA + acetoacetyl-CoA <=> 2 acetyl-CoA | cytoplasm | 2.3.1.9 | Q88L84_PSEPK | -
REE674EE6 | CoA + carboxyacetyl-[acyl-carrier protein] <=> malonyl-CoA + holo-[acyl-carrier protein] | cytoplasm | 2.3.1.-, 2.3.1.0, 2.3.1.39, 2.3.1.85, 2.3.1.86 | Q88LL7_PSEPK | -
R42722B61 | (R)-3-Hydroxyoctanoyl-[acyl-carrier protein] => H2O + (2E)-Octenoyl-[acp] | cytoplasm | 2.3.1.-, 2.3.1.85, 2.3.1.86, 4.2.1.58, 4.2.1.59, 4.2.1.61 | FABA_PSEPK or FABZ_PSEPK | -
R50B2128A | H(+) + FAD + hexadecanoyl-CoA <=> FADH2 + (2E)-hexadecenoyl-CoA | cytoplasm | 1.3.3.6, 1.3.8.7, 1.3.8.8, 1.3.8.9, 1.3.99.-, 1.3.99.3 | Q88LN6_PSEPK | -
RC4625E33 | H2O + (2E)-hexadecenoyl-CoA <=> (3S)-hydroxyhexadecanoyl-CoA | cytoplasm | 4.2.1.17, 4.2.1.74 | FADB_PSEPK or Q88KS2_PSEPK | -
R6CB7CBB6 | NAD(+) + (3S)-hydroxyhexadecanoyl-CoA => H(+) + NADH + 3-oxohexadecanoyl-CoA | cytoplasm | 1.1.1.211, 1.1.1.35 | FADB_PSEPK or Q88KS5_PSEPK | -
R8A69C2F0 | CoA + 3-oxohexadecanoyl-CoA => acetyl-CoA + tetradecanoyl-CoA | cytoplasm | 2.3.1.155, 2.3.1.16, 2.3.1.9 | FADA_PSEPK | -
RAC135898 | H(+) + tetradecanoyl-CoA + FAD <=> FADH2 + (2E)-tetradecenoyl-CoA | cytoplasm | 1.3.3.6, 1.3.8.7, 1.3.8.8, 1.3.8.9, 1.3.99.-, 1.3.99.3 | Q88LN6_PSEPK | -
RA80674D8 | H2O + (2E)-tetradecenoyl-CoA <=> (3S)-hydroxytetradecanoyl-CoA | cytoplasm | 4.2.1.17, 4.2.1.74 | FADB_PSEPK or Q88KS2_PSEPK | -
R6FFDB8FA | (3S)-hydroxytetradecanoyl-CoA + NAD(+) => H(+) + NADH + 3-oxotetradecanoyl-CoA | cytoplasm | 1.1.1.211, 1.1.1.35 | FADB_PSEPK or Q88KS5_PSEPK | -
RBFDCF42D | CoA + 3-oxotetradecanoyl-CoA => acetyl-CoA + dodecanoyl-CoA | cytoplasm | 2.3.1.16, 2.3.1.9 | FADA_PSEPK | -
R56843F36 | H(+) + FAD + dodecanoyl-CoA <=> FADH2 + (2E)-dodecenoyl-CoA | cytoplasm | 1.3.3.6, 1.3.8.7, 1.3.8.8, 1.3.99.-, 1.3.99.3 | Q88LN6_PSEPK | -
RA945FE75 | H2O + (2E)-dodecenoyl-CoA <=> (3S)-hydroxydodecanoyl-CoA | cytoplasm | 4.2.1.17, 4.2.1.74 | FADB_PSEPK or Q88KS2_PSEPK | -
R9A50FE7 | (3S)-hydroxydodecanoyl-CoA + NAD(+) => H(+) + NADH + 3-oxododecanoyl-CoA | cytoplasm | 1.1.1.211, 1.1.1.35 | FADB_PSEPK or Q88KS5_PSEPK | -
RC85FD4B5 | CoA + 3-oxododecanoyl-CoA => acetyl-CoA + decanoyl-CoA | cytoplasm | 2.3.1.16 | FADA_PSEPK | -
REACCB64A | H(+) + FAD + decanoyl-CoA <=> FADH2 + (2E)-decenoyl-CoA | cytoplasm | 1.3.3.6, 1.3.8.7, 1.3.8.8, 1.3.99.-, 1.3.99.3 | Q88LN6_PSEPK | -
R8CBB9B30 | H2O + (2E)-decenoyl-CoA <=> (3S)-hydroxydecanoyl-CoA | cytoplasm | 4.2.1.17, 4.2.1.74 | FADB_PSEPK or Q88KS2_PSEPK | -
R48F8F58C | (3S)-hydroxydecanoyl-CoA + NAD(+) => H(+) + NADH + 3-oxodecanoyl-CoA | cytoplasm | 1.1.1.211, 1.1.1.35 | FADB_PSEPK or Q88KS5_PSEPK | -
RF847B611 | CoA + 3-oxodecanoyl-CoA => acetyl-CoA + octanoyl-CoA | cytoplasm | 2.3.1.16, 2.3.1.9 | FADA_PSEPK | -
RC3F565BB | H(+) + FAD + octanoyl-CoA <=> FADH2 + (2E)-octenoyl-CoA | cytoplasm | 1.3.3.6, 1.3.8.7, 1.3.8.8, 1.3.99.-, 1.3.99.3 | Q88LN6_PSEPK | -
R67BB47C9 | H2O + (2E)-octenoyl-CoA <=> (3S)-hydroxyoctanoyl-CoA | cytoplasm | 4.2.1.17, 4.2.1.74 | FADB_PSEPK or Q88KS2_PSEPK | -
RB39DA4D5 | (3S)-hydroxyoctanoyl-CoA + NAD(+) => H(+) + NADH + 3-oxooctanoyl-CoA | cytoplasm | 1.1.1.211, 1.1.1.35 | FADB_PSEPK or Q88KS5_PSEPK | -
R6861B226 | CoA + 3-oxooctanoyl-CoA => acetyl-CoA + hexanoyl-CoA | cytoplasm | 2.3.1.16 | FADA_PSEPK | -
RCF2D01E1 | H(+) + FAD + hexanoyl-CoA <=> FADH2 + (2E)-hexenoyl-CoA | cytoplasm | 1.3.3.6, 1.3.8.1, 1.3.8.7, 1.3.8.8, 1.3.99.-, 1.3.99.3 | Q88KS3_PSEPK or Q88LN6_PSEPK | -
R975BEC99 | H2O + (2E)-hexenoyl-CoA <=> (3S)-hydroxyhexanoyl-CoA | cytoplasm | 4.2.1.17, 4.2.1.74 | FADB_PSEPK or Q88KS2_PSEPK | -
R1DCB29B0 | (3S)-hydroxyhexanoyl-CoA + NAD(+) => H(+) + NADH + 3-oxohexanoyl-CoA | cytoplasm | 1.1.1.211, 1.1.1.35 | FADB_PSEPK or Q88KS5_PSEPK | -
R43D1C646 | CoA + 3-oxohexanoyl-CoA => acetyl-CoA + butanoyl-CoA | cytoplasm | 2.3.1.16, 2.3.1.9 | FADA_PSEPK or Q88KS4_PSEPK | -
R42400B98 | H(+) + butanoyl-CoA + FAD <=> (2E)-butenoyl-CoA + FADH2 | cytoplasm | 1.3.3.6, 1.3.8.1, 1.3.8.7, 1.3.99.-, 1.3.99.3 | Q88KS3_PSEPK or Q88LN6_PSEPK | -
R2460D271 | H2O + (2E)-butenoyl-CoA <=> (3S)-hydroxybutanoyl-CoA | cytoplasm | 4.2.1.150, 4.2.1.17, 4.2.1.55 | FADB_PSEPK or Q88KS2_PSEPK | -
RDE884053 | (3S)-hydroxybutanoyl-CoA + NAD(+) => H(+) + NADH + acetoacetyl-CoA | cytoplasm | 1.1.1.35 | FADB_PSEPK or Q88KS5_PSEPK | -
R43732CB3_1 | CoA + acetoacetyl-CoA => 2 acetyl-CoA | cytoplasm | 2.3.1.9 | FADA_PSEPK or Q88KS4_PSEPK | -
R9B73E10F | H(+) + R-3-hydroxypalmitoyl-acyl-carrierprotein- => H2O + trans-Hexadec-2-enoyl-[acp] | cytoplasm | 2.3.1.-, 2.3.1.85, 2.3.1.86, 4.2.1.59, 4.2.1.61 | FABA_PSEPK or FABZ_PSEPK | -
RC1D5E0D2 | H(+) + acetyl-[acyl-carrier protein] + carboxyacetyl-[acyl-carrier protein] => acetoacetyl-[acyl-carrier protein] + CO2 + holo-[acyl-carrier protein] | cytoplasm | 2.3.1.-, 2.3.1.179, 2.3.1.180, 2.3.1.41, 2.3.1.85, 2.3.1.86 | Q88FC3_PSEPK | -